Metabolic pathways - Mycobacterium canettii CIPT 140070010 (part 1 of 8)
KEGG pathway mcx01100
Organism: Mycobacterium canettii CIPT 140070010 (Prokaryotes > Bacteria > Actinomycetota > Mycobacterium)
Derived from the reference map by orthology, which does not show that the pathway is active here.
Class: Pathway map

Fatty acid biosynthesis, elongation (module M00083, complete in this genome)
Step 1: Acetyl-[acyl-carrier protein] + Malonyl-[acyl-carrier protein] <=> Acetoacetyl-[acp]. Acetyl-[acyl-carrier protein] + Malonyl-[acyl-carrier protein] <=> Acetoacetyl-[acp] + CO2 + Acyl-carrier protein (R04355, EC 2.3.1.-). Catalysed by fatty acid synthase, bacteria type: fas (BN42_40482).
Step 2: Acetoacetyl-[acp] <=> (3R)-3-Hydroxybutanoyl-[acyl-carrier protein]. (3R)-3-Hydroxybutanoyl-[acyl-carrier protein] + NADP+ <=> Acetoacetyl-[acp] + NADPH + H+ (R04533, EC 1.1.1.100, 2.3.1.-). Catalysed by 3-oxoacyl-[acyl-carrier protein] reductase: fabG (BN42_10286), fabG (BN42_21260), BN42_90056; fatty acid synthase, bacteria type: fas.
Step 3: (3R)-3-Hydroxybutanoyl-[acyl-carrier protein] <=> But-2-enoyl-[acyl-carrier protein]. (3R)-3-Hydroxybutanoyl-[acyl-carrier protein] <=> But-2-enoyl-[acyl-carrier protein] + H2O (R04428, EC 2.3.1.-). Catalysed by fatty acid synthase, bacteria type: fas.
Step 4: But-2-enoyl-[acyl-carrier protein] <=> Butyryl-[acp]. Butyryl-[acp] + NAD+ <=> But-2-enoyl-[acyl-carrier protein] + NADH + H+ (R04429, EC 2.3.1.-). Catalysed by fatty acid synthase, bacteria type: fas.
Step 5: Butyryl-[acp] + Malonyl-[acyl-carrier protein] <=> 3-Oxohexanoyl-[acp]. Butyryl-[acp] + Malonyl-[acyl-carrier protein] <=> 3-Oxohexanoyl-[acp] + CO2 + Acyl-carrier protein (R04952, EC 2.3.1.-). Catalysed by fatty acid synthase, bacteria type: fas.
Step 6: 3-Oxohexanoyl-[acp] <=> (3R)-3-Hydroxyhexanoyl-[acyl-carrier protein]. (3R)-3-Hydroxyhexanoyl-[acyl-carrier protein] + NADP+ <=> 3-Oxohexanoyl-[acp] + NADPH + H+ (R04953, EC 1.1.1.100, 2.3.1.-). Catalysed by 3-oxoacyl-[acyl-carrier protein] reductase: fabG, BN42_90056; fatty acid synthase, bacteria type: fas.
Step 7: (3R)-3-Hydroxyhexanoyl-[acyl-carrier protein] <=> trans-Hex-2-enoyl-[acp]. (3R)-3-Hydroxyhexanoyl-[acyl-carrier protein] <=> trans-Hex-2-enoyl-[acp] + H2O (R04954, EC 2.3.1.-). Catalysed by fatty acid synthase, bacteria type: fas.
Step 8: trans-Hex-2-enoyl-[acp] <=> Hexanoyl-[acp]. Hexanoyl-[acp] + NAD+ <=> trans-Hex-2-enoyl-[acp] + NADH + H+ (R04955, EC 2.3.1.-). Catalysed by fatty acid synthase, bacteria type: fas.
Step 9: Hexanoyl-[acp] + Malonyl-[acyl-carrier protein] <=> 3-Oxooctanoyl-[acp]. Hexanoyl-[acp] + Malonyl-[acyl-carrier protein] <=> 3-Oxooctanoyl-[acp] + CO2 + Acyl-carrier protein (R04957, EC 2.3.1.-). Catalysed by fatty acid synthase, bacteria type: fas.
Step 10: 3-Oxooctanoyl-[acp] <=> (3R)-3-Hydroxyoctanoyl-[acyl-carrier protein]. (3R)-3-Hydroxyoctanoyl-[acyl-carrier protein] + NADP+ <=> 3-Oxooctanoyl-[acp] + NADPH + H+ (R04536, EC 1.1.1.100, 2.3.1.-). Catalysed by 3-oxoacyl-[acyl-carrier protein] reductase: fabG, BN42_90056; fatty acid synthase, bacteria type: fas.
Step 11: (3R)-3-Hydroxyoctanoyl-[acyl-carrier protein] <=> trans-Oct-2-enoyl-[acp]. (3R)-3-Hydroxyoctanoyl-[acyl-carrier protein] <=> trans-Oct-2-enoyl-[acp] + H2O (R04537, EC 2.3.1.-). Catalysed by fatty acid synthase, bacteria type: fas.
Step 12: trans-Oct-2-enoyl-[acp] <=> Octanoyl-[acp]. Octanoyl-[acp] + NAD+ <=> trans-Oct-2-enoyl-[acp] + NADH + H+ (R04958, EC 2.3.1.-). Catalysed by fatty acid synthase, bacteria type: fas.
Step 13: Octanoyl-[acp] + Malonyl-[acyl-carrier protein] <=> 3-Oxodecanoyl-[acp]. Octanoyl-[acp] + Malonyl-[acyl-carrier protein] <=> 3-Oxodecanoyl-[acp] + CO2 + Acyl-carrier protein (R04960, EC 2.3.1.-). Catalysed by fatty acid synthase, bacteria type: fas.
Step 14: 3-Oxodecanoyl-[acp] <=> (3R)-3-Hydroxydecanoyl-[acyl-carrier protein]. (3R)-3-Hydroxydecanoyl-[acyl-carrier protein] + NADP+ <=> 3-Oxodecanoyl-[acp] + NADPH (R04534, EC 1.1.1.100, 2.3.1.-). Catalysed by 3-oxoacyl-[acyl-carrier protein] reductase: fabG, BN42_90056; fatty acid synthase, bacteria type: fas.
Step 15: (3R)-3-Hydroxydecanoyl-[acyl-carrier protein] <=> trans-Dec-2-enoyl-[acp]. (3R)-3-Hydroxydecanoyl-[acyl-carrier protein] <=> trans-Dec-2-enoyl-[acp] + H2O (R04535, EC 2.3.1.-). Catalysed by fatty acid synthase, bacteria type: fas.
Step 16: trans-Dec-2-enoyl-[acp] <=> Decanoyl-[acp]. Decanoyl-[acp] + NAD+ <=> trans-Dec-2-enoyl-[acp] + NADH + H+ (R04961, EC 2.3.1.-). Catalysed by fatty acid synthase, bacteria type: fas.
Step 17: Decanoyl-[acp] + Malonyl-[acyl-carrier protein] <=> 3-Oxododecanoyl-[acp]. Decanoyl-[acp] + Malonyl-[acyl-carrier protein] <=> 3-Oxododecanoyl-[acp] + CO2 + Acyl-carrier protein (R04963, EC 2.3.1.-). Catalysed by fatty acid synthase, bacteria type: fas.
Step 18: 3-Oxododecanoyl-[acp] <=> (3R)-3-Hydroxydodecanoyl-[acyl-carrier protein]. (3R)-3-Hydroxydodecanoyl-[acyl-carrier protein] + NADP+ <=> 3-Oxododecanoyl-[acp] + NADPH + H+ (R04964, EC 1.1.1.100, 2.3.1.-). Catalysed by 3-oxoacyl-[acyl-carrier protein] reductase: fabG, BN42_90056; fatty acid synthase, bacteria type: fas.
Step 19: (3R)-3-Hydroxydodecanoyl-[acyl-carrier protein] <=> trans-Dodec-2-enoyl-[acp]. (3R)-3-Hydroxydodecanoyl-[acyl-carrier protein] <=> trans-Dodec-2-enoyl-[acp] + H2O (R04965, EC 2.3.1.-). Catalysed by fatty acid synthase, bacteria type: fas.
Step 20: trans-Dodec-2-enoyl-[acp] <=> Dodecanoyl-[acyl-carrier protein]. Dodecanoyl-[acyl-carrier protein] + NAD+ <=> trans-Dodec-2-enoyl-[acp] + NADH + H+ (R04724, EC 2.3.1.-). Catalysed by fatty acid synthase, bacteria type: fas.
Step 21: Dodecanoyl-[acyl-carrier protein] + Malonyl-[acyl-carrier protein] <=> 3-Oxotetradecanoyl-[acp]. Dodecanoyl-[acyl-carrier protein] + Malonyl-[acyl-carrier protein] <=> 3-Oxotetradecanoyl-[acp] + CO2 + Acyl-carrier protein (R04726, EC 2.3.1.-). Catalysed by fatty acid synthase, bacteria type: fas.
Step 22: 3-Oxotetradecanoyl-[acp] <=> (3R)-3-Hydroxytetradecanoyl-[acyl-carrier protein]. (3R)-3-Hydroxytetradecanoyl-[acyl-carrier protein] + NADP+ <=> 3-Oxotetradecanoyl-[acp] + NADPH + H+ (R04566, EC 1.1.1.100, 2.3.1.-). Catalysed by 3-oxoacyl-[acyl-carrier protein] reductase: fabG, BN42_90056; fatty acid synthase, bacteria type: fas.
Step 23: (3R)-3-Hydroxytetradecanoyl-[acyl-carrier protein] <=> trans-Tetradec-2-enoyl-[acp]. (3R)-3-Hydroxytetradecanoyl-[acyl-carrier protein] <=> trans-Tetradec-2-enoyl-[acp] + H2O (R04568, EC 2.3.1.-). Catalysed by fatty acid synthase, bacteria type: fas.
Step 24: trans-Tetradec-2-enoyl-[acp] <=> Tetradecanoyl-[acp]. Tetradecanoyl-[acp] + NAD+ <=> trans-Tetradec-2-enoyl-[acp] + NADH + H+ (R04966, EC 2.3.1.-). Catalysed by fatty acid synthase, bacteria type: fas.
Step 25: Tetradecanoyl-[acp] + Malonyl-[acyl-carrier protein] <=> 3-Oxohexadecanoyl-[acp]. Tetradecanoyl-[acp] + Malonyl-[acyl-carrier protein] <=> 3-Oxohexadecanoyl-[acp] + CO2 + Acyl-carrier protein (R04968, EC 2.3.1.-). Catalysed by fatty acid synthase, bacteria type: fas.
Step 26: 3-Oxohexadecanoyl-[acp] <=> (3R)-3-Hydroxypalmitoyl-[acyl-carrier protein]. (3R)-3-Hydroxypalmitoyl-[acyl-carrier protein] + NADP+ <=> 3-Oxohexadecanoyl-[acp] + NADPH + H+ (R04543, EC 1.1.1.100, 2.3.1.-). Catalysed by 3-oxoacyl-[acyl-carrier protein] reductase: fabG, BN42_90056; fatty acid synthase, bacteria type: fas.
Step 27: (3R)-3-Hydroxypalmitoyl-[acyl-carrier protein] <=> trans-Hexadec-2-enoyl-[acp]. (3R)-3-Hydroxypalmitoyl-[acyl-carrier protein] <=> trans-Hexadec-2-enoyl-[acp] + H2O (R04544, EC 2.3.1.-). Catalysed by fatty acid synthase, bacteria type: fas.
Step 28: trans-Hexadec-2-enoyl-[acp] <=> Hexadecanoyl-[acp]. Hexadecanoyl-[acp] + NAD+ <=> trans-Hexadec-2-enoyl-[acp] + NADH + H+ (R04969, EC 2.3.1.-). Catalysed by fatty acid synthase, bacteria type: fas.

beta-Oxidation (module M00087, complete in this genome)
Step 1: Palmitoyl-CoA <=> trans-Hexadec-2-enoyl-CoA. Palmitoyl-CoA + FAD <=> trans-Hexadec-2-enoyl-CoA + FADH2 (R01279, EC 1.3.8.7, 1.3.8.8). Catalysed by acyl-CoA dehydrogenase: fadE (BN42_10170), fadE (BN42_10193), fadE (BN42_10276), fadE (BN42_20793), fadE (BN42_41183); long-chain-acyl-CoA dehydrogenase: fadE (BN42_40700).
Step 2: trans-Hexadec-2-enoyl-CoA <=> (S)-3-Hydroxyhexadecanoyl-CoA. (S)-3-Hydroxyhexadecanoyl-CoA <=> trans-Hexadec-2-enoyl-CoA + H2O (R04738, EC 4.2.1.17). Catalysed by enoyl-CoA hydratase: echA (BN42_20918), echA (BN42_21395), echA (BN42_40438), echA (BN42_41044); 3-hydroxyacyl-CoA dehydrogenase / enoyl-CoA hydratase / 3-hydroxybutyryl-CoA epimerase: fadB (BN42_20640).
Step 3: (S)-3-Hydroxyhexadecanoyl-CoA <=> 3-Oxopalmitoyl-CoA. (S)-3-Hydroxyhexadecanoyl-CoA + NAD+ <=> 3-Oxopalmitoyl-CoA + NADH + H+ (R04737, EC 1.1.1.35). Catalysed by 3-hydroxyacyl-CoA dehydrogenase / enoyl-CoA hydratase / 3-hydroxybutyryl-CoA epimerase: fadB.
Step 4: 3-Oxopalmitoyl-CoA <=> Tetradecanoyl-CoA + Acetyl-CoA. Tetradecanoyl-CoA + Acetyl-CoA <=> CoA + 3-Oxopalmitoyl-CoA (R03991, EC 2.3.1.16). Catalysed by acetyl-CoA acyltransferase: fadA (BN42_90041), fadA (BN42_90051), ltp (BN42_40770).
Step 5: Tetradecanoyl-CoA <=> trans-Tetradec-2-enoyl-CoA. Tetradecanoyl-CoA + FAD <=> trans-Tetradec-2-enoyl-CoA + FADH2 (R03990, EC 1.3.8.7, 1.3.8.8). Catalysed by acyl-CoA dehydrogenase: fadE; long-chain-acyl-CoA dehydrogenase: fadE.
Step 6: trans-Tetradec-2-enoyl-CoA <=> (S)-3-Hydroxytetradecanoyl-CoA. (S)-3-Hydroxytetradecanoyl-CoA <=> trans-Tetradec-2-enoyl-CoA + H2O (R04740, EC 4.2.1.17). Catalysed by enoyl-CoA hydratase: echA; 3-hydroxyacyl-CoA dehydrogenase / enoyl-CoA hydratase / 3-hydroxybutyryl-CoA epimerase: fadB.
Step 7: (S)-3-Hydroxytetradecanoyl-CoA <=> 3-Oxotetradecanoyl-CoA. (S)-3-Hydroxytetradecanoyl-CoA + NAD+ <=> 3-Oxotetradecanoyl-CoA + NADH (R04739, EC 1.1.1.35). Catalysed by 3-hydroxyacyl-CoA dehydrogenase / enoyl-CoA hydratase / 3-hydroxybutyryl-CoA epimerase: fadB.
Step 8: 3-Oxotetradecanoyl-CoA <=> Lauroyl-CoA + Acetyl-CoA. Lauroyl-CoA + Acetyl-CoA <=> CoA + 3-Oxotetradecanoyl-CoA (R03858, EC 2.3.1.16). Catalysed by acetyl-CoA acyltransferase: fadA, ltp.
Step 9: Lauroyl-CoA <=> 2-trans-Dodecenoyl-CoA. Lauroyl-CoA + FAD <=> 2-trans-Dodecenoyl-CoA + FADH2 (R03857, EC 1.3.8.7, 1.3.8.8). Catalysed by acyl-CoA dehydrogenase: fadE; long-chain-acyl-CoA dehydrogenase: fadE.
Step 10: 2-trans-Dodecenoyl-CoA <=> (S)-3-Hydroxydodecanoyl-CoA. (S)-3-Hydroxydodecanoyl-CoA <=> 2-trans-Dodecenoyl-CoA + H2O (R04170, EC 4.2.1.17). Catalysed by enoyl-CoA hydratase: echA; 3-hydroxyacyl-CoA dehydrogenase / enoyl-CoA hydratase / 3-hydroxybutyryl-CoA epimerase: fadB.
Step 11: (S)-3-Hydroxydodecanoyl-CoA <=> 3-Oxododecanoyl-CoA. (S)-3-Hydroxydodecanoyl-CoA + NAD+ <=> 3-Oxododecanoyl-CoA + NADH + H+ (R04741, EC 1.1.1.35). Catalysed by 3-hydroxyacyl-CoA dehydrogenase / enoyl-CoA hydratase / 3-hydroxybutyryl-CoA epimerase: fadB.
Step 12: 3-Oxododecanoyl-CoA <=> Decanoyl-CoA + Acetyl-CoA. Decanoyl-CoA + Acetyl-CoA <=> CoA + 3-Oxododecanoyl-CoA (R04742, EC 2.3.1.16). Catalysed by acetyl-CoA acyltransferase: fadA, ltp.
Step 13: Decanoyl-CoA <=> trans-Dec-2-enoyl-CoA. Decanoyl-CoA + FAD <=> trans-Dec-2-enoyl-CoA + FADH2 (R04754, EC 1.3.8.7, 1.3.8.8). Catalysed by acyl-CoA dehydrogenase: fadE; long-chain-acyl-CoA dehydrogenase: fadE.
Step 14: trans-Dec-2-enoyl-CoA <=> (S)-Hydroxydecanoyl-CoA. (S)-Hydroxydecanoyl-CoA <=> trans-Dec-2-enoyl-CoA + H2O (R04744, EC 4.2.1.17). Catalysed by enoyl-CoA hydratase: echA; 3-hydroxyacyl-CoA dehydrogenase / enoyl-CoA hydratase / 3-hydroxybutyryl-CoA epimerase: fadB.
Step 15: (S)-Hydroxydecanoyl-CoA <=> 3-Oxodecanoyl-CoA. Reaction R04743. No gene is listed for this step.
Step 16: 3-Oxodecanoyl-CoA <=> Octanoyl-CoA + Acetyl-CoA. Octanoyl-CoA + Acetyl-CoA <=> CoA + 3-Oxodecanoyl-CoA (R03778, EC 2.3.1.16). Catalysed by acetyl-CoA acyltransferase: fadA, ltp.
Step 17: Octanoyl-CoA <=> trans-Oct-2-enoyl-CoA. Octanoyl-CoA + FAD <=> trans-Oct-2-enoyl-CoA + FADH2 (R03777, EC 1.3.8.7, 1.3.8.8). Catalysed by acyl-CoA dehydrogenase: fadE; long-chain-acyl-CoA dehydrogenase: fadE.
Step 18: trans-Oct-2-enoyl-CoA <=> (S)-3-Hydroxyoctanoyl-CoA. (S)-3-Hydroxyoctanoyl-CoA <=> trans-Oct-2-enoyl-CoA + H2O (R04746, EC 4.2.1.17). Catalysed by enoyl-CoA hydratase: echA; 3-hydroxyacyl-CoA dehydrogenase / enoyl-CoA hydratase / 3-hydroxybutyryl-CoA epimerase: fadB.
Step 19: (S)-3-Hydroxyoctanoyl-CoA <=> 3-Oxooctanoyl-CoA. (S)-3-Hydroxyoctanoyl-CoA + NAD+ <=> 3-Oxooctanoyl-CoA + NADH + H+ (R04745, EC 1.1.1.35). Catalysed by 3-hydroxyacyl-CoA dehydrogenase / enoyl-CoA hydratase / 3-hydroxybutyryl-CoA epimerase: fadB.
Step 20: 3-Oxooctanoyl-CoA <=> Hexanoyl-CoA + Acetyl-CoA. Hexanoyl-CoA + Acetyl-CoA <=> CoA + 3-Oxooctanoyl-CoA (R04747, EC 2.3.1.16). Catalysed by acetyl-CoA acyltransferase: fadA, ltp.
Step 21: Hexanoyl-CoA <=> trans-Hex-2-enoyl-CoA. Hexanoyl-CoA + FAD <=> trans-Hex-2-enoyl-CoA + FADH2 (R04751, EC 1.3.8.7, 1.3.8.8). Catalysed by acyl-CoA dehydrogenase: fadE; long-chain-acyl-CoA dehydrogenase: fadE.
Step 22: trans-Hex-2-enoyl-CoA <=> (S)-Hydroxyhexanoyl-CoA. (S)-Hydroxyhexanoyl-CoA <=> trans-Hex-2-enoyl-CoA + H2O (R04749, EC 4.2.1.17). Catalysed by enoyl-CoA hydratase: echA; 3-hydroxyacyl-CoA dehydrogenase / enoyl-CoA hydratase / 3-hydroxybutyryl-CoA epimerase: fadB.
Step 23: (S)-Hydroxyhexanoyl-CoA <=> 3-Oxohexanoyl-CoA. (S)-Hydroxyhexanoyl-CoA + NAD+ <=> 3-Oxohexanoyl-CoA + NADH + H+ (R04748, EC 1.1.1.35). Catalysed by 3-hydroxyacyl-CoA dehydrogenase / enoyl-CoA hydratase / 3-hydroxybutyryl-CoA epimerase: fadB.
Step 24: 3-Oxohexanoyl-CoA <=> Butanoyl-CoA + Acetyl-CoA. Acetyl-CoA + Butanoyl-CoA <=> CoA + 3-Oxohexanoyl-CoA (R01177, EC 2.3.1.16, 2.3.1.9). Catalysed by acetyl-CoA C-acetyltransferase: fadA (BN42_10287), fadA (BN42_20639), BN42_20703, fadA (BN42_20922), fadA (BN42_21228), BN42_30132, ltp (BN42_90014), fadA; acetyl-CoA acyltransferase: fadA, ltp.
Step 25: Butanoyl-CoA <=> Crotonoyl-CoA. Butanoyl-CoA + FAD <=> FADH2 + Crotonoyl-CoA (R01175, EC 1.3.8.7). Catalysed by acyl-CoA dehydrogenase: fadE.
Step 26: Crotonoyl-CoA <=> (S)-3-Hydroxybutanoyl-CoA. (S)-3-Hydroxybutanoyl-CoA <=> Crotonoyl-CoA + H2O (R03026, EC 4.2.1.17). Catalysed by enoyl-CoA hydratase: echA; 3-hydroxyacyl-CoA dehydrogenase / enoyl-CoA hydratase / 3-hydroxybutyryl-CoA epimerase: fadB.
Step 27: (S)-3-Hydroxybutanoyl-CoA <=> Acetoacetyl-CoA. (S)-3-Hydroxybutanoyl-CoA + NAD+ <=> Acetoacetyl-CoA + NADH + H+ (R01975, EC 1.1.1.35). Catalysed by 3-hydroxyacyl-CoA dehydrogenase / enoyl-CoA hydratase / 3-hydroxybutyryl-CoA epimerase: fadB.
Step 28: Acetoacetyl-CoA <=> Acetyl-CoA. 2 Acetyl-CoA <=> CoA + Acetoacetyl-CoA (R00238, EC 2.3.1.16, 2.3.1.9). Catalysed by acetyl-CoA C-acetyltransferase: fadA, BN42_20703, BN42_30132, ltp; acetyl-CoA acyltransferase: fadA, ltp.

Meromycolic acid biosynthesis, initiation and elongation FAS II (KasA and KasB) (module M00886, complete in this genome)
Step 1: Acetyl-CoA <=> Malonyl-CoA. ATP + Acetyl-CoA + HCO3- <=> ADP + Orthophosphate + Malonyl-CoA (R00742, EC 6.4.1.2). Catalysed by acetyl-CoA carboxylase biotin carboxyl carrier protein: TB7 (BN42_41266); acetyl-CoA/propionyl-CoA/long-chain acyl-CoA carboxylase, biotin carboxylase, biotin carboxyl carrier protein: accA (BN42_41343); acetyl-CoA/propionyl-CoA carboxylase carboxyl transferase subunit: accD (BN42_40171).
Step 2: Malonyl-CoA + Acyl-carrier protein <=> Malonyl-[acyl-carrier protein]. Malonyl-CoA + Acyl-carrier protein <=> CoA + Malonyl-[acyl-carrier protein] (R01626, EC 2.3.1.39, 2.3.1.-). Catalysed by [acyl-carrier-protein] S-malonyltransferase: fabD (BN42_20393), fabD (BN42_40167); fatty acid synthase, bacteria type: fas.
Step 3: Long-chain acyl-CoA + Malonyl-[acyl-carrier protein] => Long-chain 3-oxoacyl-[acyl-carrier protein]. Long-chain acyl-CoA + Malonyl-[acyl-carrier protein] <=> Long-chain 3-oxoacyl-[acyl-carrier protein] + CoA + CO2 (R13257, EC 2.3.1.301). Catalysed by mycobacterial beta-ketoacyl-[acyl-carrier protein] synthase III: fabH (BN42_20271).
Step 4: From the product of step 2: Long-chain acyl-[acyl-carrier protein] + Malonyl-[acyl-carrier protein] => Long-chain 3-oxoacyl-[acyl-carrier protein]. Long-chain acyl-[acyl-carrier protein] + Malonyl-[acyl-carrier protein] <=> Long-chain 3-oxoacyl-[acyl-carrier protein] + CO2 + Acyl-carrier protein (R13258, EC 2.3.1.293). Catalysed by meromycolic acid 3-oxoacyl-[acyl-carrier protein] synthase I: kasA (BN42_40169).
Step 5: Long-chain 3-oxoacyl-[acyl-carrier protein] => Long-chain (3R)-3-hydroxyacyl-[acyl-carrier protein]. Long-chain (3R)-3-hydroxyacyl-[acyl-carrier protein] + NADP+ <=> Long-chain 3-oxoacyl-[acyl-carrier protein] + NADPH + H+ (R13259, EC 1.1.1.-). Catalysed by meromycolic acid 3-oxoacyl-[acyl-carrier protein] reductase: fabG (BN42_21408).
Step 6: Long-chain (3R)-3-hydroxyacyl-[acyl-carrier protein] => Long-chain trans-2-enoyl-[acyl-carrier protein]. Long-chain (3R)-3-hydroxyacyl-[acyl-carrier protein] <=> Long-chain trans-2-enoyl-[acyl-carrier protein] + H2O (R13260, EC 4.2.1.-). Catalysed by meromycolic acid (3R)-3-hydroxyacyl-[acyl-carrier protein] dehydratase HadA: BN42_20379; meromycolic acid (3R)-3-hydroxyacyl-[acyl-carrier protein] dehydratase HadB: BN42_20380.
Step 7: Long-chain trans-2-enoyl-[acyl-carrier protein] => Long-chain acyl-[acyl-carrier protein]. Long-chain acyl-[acyl-carrier protein] + NAD+ <=> Long-chain trans-2-enoyl-[acyl-carrier protein] + NADH + H+ (R13261, EC 1.3.1.118). Catalysed by meromycolic acid enoyl-[acyl-carrier protein] reductase: inhA (BN42_21409).
Step 8: From the product of step 2: Very-long-chain acyl-[acyl-carrier protein] + Malonyl-[acyl-carrier protein] => Very-long-chain 3-oxoacyl-[acyl-carrier protein]. Very-long-chain acyl-[acyl-carrier protein] + Malonyl-[acyl-carrier protein] <=> Very-long-chain 3-oxoacyl-[acyl-carrier protein] + CO2 + Acyl-carrier protein (R13262, EC 2.3.1.293). Catalysed by meromycolic acid 3-oxoacyl-[acyl-carrier protein] synthase I: kasA.
Step 9: Very-long-chain 3-oxoacyl-[acyl-carrier protein] => Very-long-chain (3R)-3-hydroxyacyl-[acyl-carrier protein]. Very-long-chain (3R)-3-hydroxyacyl-[acyl-carrier protein] + NADP+ <=> Very-long-chain 3-oxoacyl-[acyl-carrier protein] + NADPH + H+ (R13263, EC 1.1.1.-). Catalysed by meromycolic acid 3-oxoacyl-[acyl-carrier protein] reductase: fabG.
Step 10: Very-long-chain (3R)-3-hydroxyacyl-[acyl-carrier protein] => Very-long-chain trans-2-enoyl-[acyl-carrier protein]. Very-long-chain (3R)-3-hydroxyacyl-[acyl-carrier protein] <=> Very-long-chain trans-2-enoyl-[acyl-carrier protein] + H2O (R13264, EC 4.2.1.-). Catalysed by meromycolic acid (3R)-3-hydroxyacyl-[acyl-carrier protein] dehydratase HadA: BN42_20379; meromycolic acid (3R)-3-hydroxyacyl-[acyl-carrier protein] dehydratase HadB: BN42_20380.
Step 11: Very-long-chain trans-2-enoyl-[acyl-carrier protein] => Very-long-chain acyl-[acyl-carrier protein]. Very-long-chain acyl-[acyl-carrier protein] + NAD+ <=> Very-long-chain trans-2-enoyl-[acyl-carrier protein] + NADH + H+ (R13265, EC 1.3.1.118). Catalysed by meromycolic acid enoyl-[acyl-carrier protein] reductase: inhA.
Step 12: From the product of step 2: Ultra-long-chain mono-unsaturated acyl-[acyl-carrier protein] + Malonyl-[acyl-carrier protein] <=> Ultra-long-chain mono-unsaturated 3-oxo-fatty acyl-[acyl-carrier protein]. Ultra-long-chain mono-unsaturated acyl-[acyl-carrier protein] + Malonyl-[acyl-carrier protein] <=> Ultra-long-chain mono-unsaturated 3-oxo-fatty acyl-[acyl-carrier protein] + CO2 + Acyl-carrier protein (R13266, EC 2.3.1.293). Catalysed by meromycolic acid 3-oxoacyl-[acyl-carrier protein] synthase I: kasA.
Step 13: Ultra-long-chain mono-unsaturated 3-oxo-fatty acyl-[acyl-carrier protein] <=> Ultra-long-chain mono-unsaturated (3R)-3-hydroxyacyl-[acyl-carrier protein]. Ultra-long-chain mono-unsaturated (3R)-3-hydroxyacyl-[acyl-carrier protein] + NADP+ <=> Ultra-long-chain mono-unsaturated 3-oxo-fatty acyl-[acyl-carrier protein] + NADPH + H+ (R13267, EC 1.1.1.-). Catalysed by meromycolic acid 3-oxoacyl-[acyl-carrier protein] reductase: fabG.
Step 14: Ultra-long-chain mono-unsaturated (3R)-3-hydroxyacyl-[acyl-carrier protein] <=> Ultra-long-chain mono-unsaturated trans-2-enoyl-[acyl-carrier protein]. Ultra-long-chain mono-unsaturated (3R)-3-hydroxyacyl-[acyl-carrier protein] <=> Ultra-long-chain mono-unsaturated trans-2-enoyl-[acyl-carrier protein] + H2O (R13268, EC 4.2.1.-). Catalysed by meromycolic acid (3R)-3-hydroxyacyl-[acyl-carrier protein] dehydratase HadA: BN42_20379; meromycolic acid (3R)-3-hydroxyacyl-[acyl-carrier protein] dehydratase HadB: BN42_20380.
Step 15: Ultra-long-chain mono-unsaturated trans-2-enoyl-[acyl-carrier protein] <=> Ultra-long-chain mono-unsaturated acyl-[acyl-carrier protein]. Ultra-long-chain mono-unsaturated acyl-[acyl-carrier protein] + NAD+ <=> Ultra-long-chain mono-unsaturated trans-2-enoyl-[acyl-carrier protein] + NADH + H+ (R13269, EC 1.3.1.118). Catalysed by meromycolic acid enoyl-[acyl-carrier protein] reductase: inhA.
Step 16: From the product of step 2: Ultra-long-chain di-unsaturated acyl-[acyl-carrier protein] + Malonyl-[acyl-carrier protein] <=> Ultra-long-chain di-unsaturated 3-oxo-fatty acyl-[acyl-carrier protein]. Ultra-long-chain di-unsaturated acyl-[acyl-carrier protein] + Malonyl-[acyl-carrier protein] <=> Ultra-long-chain di-unsaturated 3-oxo-fatty acyl-[acyl-carrier protein] + CO2 + Acyl-carrier protein (R13270, EC 2.3.1.294). Catalysed by meromycolic acid 3-oxoacyl-[acyl-carrier protein] synthase II: kasB (BN42_40170).
Step 17: Ultra-long-chain di-unsaturated 3-oxo-fatty acyl-[acyl-carrier protein] <=> Ultra-long-chain di-unsaturated (3R)-3-hydroxyacyl-[acyl-carrier protein]. Ultra-long-chain di-unsaturated (3R)-3-hydroxyacyl-[acyl-carrier protein] + NADP+ <=> Ultra-long-chain di-unsaturated 3-oxo-fatty acyl-[acyl-carrier protein] + NADPH + H+ (R13271, EC 1.1.1.-). Catalysed by meromycolic acid 3-oxoacyl-[acyl-carrier protein] reductase: fabG.
Step 18: Ultra-long-chain di-unsaturated (3R)-3-hydroxyacyl-[acyl-carrier protein] <=> Ultra-long-chain di-unsaturated trans-2-enoyl-[acyl-carrier protein]. Ultra-long-chain di-unsaturated (3R)-3-hydroxyacyl-[acyl-carrier protein] <=> Ultra-long-chain di-unsaturated trans-2-enoyl-[acyl-carrier protein] + H2O (R13272, EC 4.2.1.-). Catalysed by meromycolic acid (3R)-3-hydroxyacyl-[acyl-carrier protein] dehydratase HadB: BN42_20380; meromycolic acid (3R)-3-hydroxyacyl-[acyl-carrier protein] dehydratase HadC: BN42_20381; meromycolic acid (3R)-3-hydroxyacyl-[acyl-carrier protein] dehydratase HadD: BN42_20234.
Step 19: Ultra-long-chain di-unsaturated trans-2-enoyl-[acyl-carrier protein] <=> Ultra-long-chain di-unsaturated acyl-[acyl-carrier protein]. Ultra-long-chain di-unsaturated acyl-[acyl-carrier protein] + NAD+ <=> Ultra-long-chain di-unsaturated trans-2-enoyl-[acyl-carrier protein] + NADH + H+ (R13273, EC 1.3.1.118). Catalysed by meromycolic acid enoyl-[acyl-carrier protein] reductase: inhA.

Citrate cycle (TCA cycle, Krebs cycle) (module M00009, complete in this genome)
Step 1: Acetyl-CoA + Oxaloacetate <=> Citrate. Citrate + CoA <=> Acetyl-CoA + H2O + Oxaloacetate (R00351, EC 2.3.3.1, 2.3.3.5). Catalysed by citrate synthase: citA (BN42_20675), gltA (BN42_20681), gltA (BN42_20984).
Step 2: Citrate <=> Isocitrate. Citrate <=> cis-Aconitate + H2O (R01325, EC 4.2.1.3). Catalysed by aconitate hydratase: acnA (BN42_21399). Then: Isocitrate <=> cis-Aconitate + H2O (R01900, EC 4.2.1.3). Catalysed by aconitate hydratase: acnA. Alternatively: Citrate <=> Isocitrate (R01324, EC 4.2.1.3). Catalysed by aconitate hydratase: acnA.
Step 3: Isocitrate <=> 2-Oxoglutarate. Isocitrate + NADP+ <=> Oxalosuccinate + NADPH + H+ (R01899, EC 1.1.1.42). Catalysed by isocitrate dehydrogenase: icd (BN42_10099), icd (BN42_41402). Then: Oxalosuccinate <=> 2-Oxoglutarate + CO2 (R00268, EC 1.1.1.42). Catalysed by isocitrate dehydrogenase: icd. Alternatively: Isocitrate + NADP+ <=> 2-Oxoglutarate + CO2 + NADPH + H+ (R00267, EC 1.1.1.42). Catalysed by isocitrate dehydrogenase: icd.
Step 4: 2-Oxoglutarate + Enzyme N6-(lipoyl)lysine => [Dihydrolipoyllysine-residue succinyltransferase] S-succinyldihydrolipoyllysine. 2-Oxoglutarate + Thiamin diphosphate <=> 3-Carboxy-1-hydroxypropyl-ThPP + CO2 (R00621, EC 1.2.4.2). Catalysed by multifunctional 2-oxoglutarate metabolism enzyme: kgd (BN42_21121). Then: 3-Carboxy-1-hydroxypropyl-ThPP + Enzyme N6-(lipoyl)lysine <=> [Dihydrolipoyllysine-residue succinyltransferase] S-succinyldihydrolipoyllysine + Thiamin diphosphate (R03316, EC 1.2.4.2). Catalysed by multifunctional 2-oxoglutarate metabolism enzyme: kgd. Alternatively: 2-Oxoglutarate + Enzyme N6-(lipoyl)lysine <=> [Dihydrolipoyllysine-residue succinyltransferase] S-succinyldihydrolipoyllysine + CO2 (R01700, EC 1.2.4.2). Catalysed by multifunctional 2-oxoglutarate metabolism enzyme: kgd.
Step 5: [Dihydrolipoyllysine-residue succinyltransferase] S-succinyldihydrolipoyllysine => Succinyl-CoA + Enzyme N6-(dihydrolipoyl)lysine. Succinyl-CoA + Enzyme N6-(dihydrolipoyl)lysine <=> CoA + [Dihydrolipoyllysine-residue succinyltransferase] S-succinyldihydrolipoyllysine (R02570, EC 2.3.1.61). Catalysed by multifunctional 2-oxoglutarate metabolism enzyme: kgd.
Step 6: Enzyme N6-(dihydrolipoyl)lysine <=> Enzyme N6-(lipoyl)lysine. Enzyme N6-(dihydrolipoyl)lysine + NAD+ <=> Enzyme N6-(lipoyl)lysine + NADH + H+ (R07618, EC 1.8.1.4). Catalysed by dihydrolipoyl dehydrogenase: lpd (BN42_20186).
  Alternative to steps 4-5: 2-Oxoglutarate <=> Succinyl-CoA. 2 Reduced ferredoxin + Succinyl-CoA + CO2 + 2 H+ <=> 2 Oxidized ferredoxin + 2-Oxoglutarate + CoA (R01197, EC 1.2.7.11, 1.2.7.3). Catalysed by 2-oxoglutarate/2-oxoacid ferredoxin oxidoreductase subunit alpha: BN42_40402; 2-oxoglutarate/2-oxoacid ferredoxin oxidoreductase subunit beta: BN42_40401.
Step 7: Succinyl-CoA <=> Succinate. ATP + Succinate + CoA <=> ADP + Orthophosphate + Succinyl-CoA (R00405, EC 6.2.1.5). Catalysed by succinyl-CoA synthetase alpha subunit: sucD (BN42_20764); succinyl-CoA synthetase beta subunit: sucC (BN42_20763).
Step 8: Succinate <=> Fumarate. Quinone + Succinate <=> Hydroquinone + Fumarate (R02164, EC 1.3.5.1). Catalysed by succinate dehydrogenase flavoprotein subunit: BN42_10292, sdhA (BN42_41379); succinate dehydrogenase iron-sulfur subunit: BN42_10291, sdhB (BN42_41380); succinate dehydrogenase cytochrome b subunit: sdhC (BN42_41377); succinate dehydrogenase membrane anchor subunit: sdhD (BN42_41378); succinate dehydrogenase flavoprotein subunit: frdA (BN42_21484); succinate dehydrogenase iron-sulfur subunit: frdB (BN42_21485); succinate dehydrogenase subunit C: frdC (BN42_21486); succinate dehydrogenase subunit D: frdD (BN42_21487).
Step 9: Fumarate <=> (S)-Malate. (S)-Malate <=> Fumarate + H2O (R01082, EC 4.2.1.2). Catalysed by fumarate hydratase, class II: fum (BN42_20945).
Step 10: (S)-Malate <=> Oxaloacetate. (S)-Malate + NAD+ <=> Oxaloacetate + NADH + H+ (R00342, EC 1.1.1.37). Catalysed by malate dehydrogenase: mdh (BN42_21113). Alternatively: (S)-Malate + Quinone <=> Oxaloacetate + Hydroquinone (R00361, EC 1.1.5.4). Catalysed by malate dehydrogenase (quinone): mqo (BN42_40839).

De novo purine biosynthesis, PRPP + glutamine => IMP (module M00048, complete in this genome)
Step 1: 5-Phospho-alpha-D-ribose 1-diphosphate + L-Glutamine <=> 5-Phosphoribosylamine. 5-Phosphoribosylamine + Diphosphate + L-Glutamate <=> L-Glutamine + 5-Phospho-alpha-D-ribose 1-diphosphate + H2O (R01072, EC 2.4.2.14). Catalysed by amidophosphoribosyltransferase: purF (BN42_20569).
Step 2: 5-Phosphoribosylamine <=> 5'-Phosphoribosylglycinamide. ATP + 5-Phosphoribosylamine + Glycine <=> ADP + Orthophosphate + 5'-Phosphoribosylglycinamide (R04144, EC 6.3.4.13). Catalysed by phosphoribosylamine---glycine ligase: purD (BN42_20531).
Step 3: 5'-Phosphoribosylglycinamide <=> 5'-Phosphoribosyl-N-formylglycinamide. 10-Formyltetrahydrofolate + 5'-Phosphoribosylglycinamide <=> Tetrahydrofolate + 5'-Phosphoribosyl-N-formylglycinamide (R04325, EC 2.1.2.2). Catalysed by phosphoribosylglycinamide formyltransferase 1: purN (BN42_20771). Alternatively: Formate + ATP + 5'-Phosphoribosylglycinamide <=> ADP + Orthophosphate + 5'-Phosphoribosyl-N-formylglycinamide (R06974, EC 6.3.1.21). Catalysed by phosphoribosylglycinamide formyltransferase 2: purT (BN42_20115).
Step 4: 5'-Phosphoribosyl-N-formylglycinamide <=> 2-(Formamido)-N1-(5'-phosphoribosyl)acetamidine. ATP + 5'-Phosphoribosyl-N-formylglycinamide + L-Glutamine + H2O <=> ADP + Orthophosphate + 2-(Formamido)-N1-(5'-phosphoribosyl)acetamidine + L-Glutamate (R04463, EC 6.3.5.3). Catalysed by phosphoribosylformylglycinamidine synthase subunit PurS: BN42_20549; phosphoribosylformylglycinamidine synthase subunit PurQ / glutaminase: purQ (BN42_20550); phosphoribosylformylglycinamidine synthase subunit PurL: purL (BN42_20564).
Step 5: 2-(Formamido)-N1-(5'-phosphoribosyl)acetamidine <=> Aminoimidazole ribotide. ATP + 2-(Formamido)-N1-(5'-phosphoribosyl)acetamidine <=> ADP + Orthophosphate + Aminoimidazole ribotide (R04208, EC 6.3.3.1). Catalysed by phosphoribosylformylglycinamidine cyclo-ligase: purM (BN42_20570).
Step 6: Aminoimidazole ribotide <=> 5-Carboxyamino-1-(5-phospho-D-ribosyl)imidazole. ATP + Aminoimidazole ribotide + HCO3- <=> ADP + Orthophosphate + 5-Carboxyamino-1-(5-phospho-D-ribosyl)imidazole (R07404, EC 6.3.4.18). Catalysed by 5-(carboxyamino)imidazole ribonucleotide synthase: purK (BN42_41333).
Step 7: 5-Carboxyamino-1-(5-phospho-D-ribosyl)imidazole <=> 1-(5-Phospho-D-ribosyl)-5-amino-4-imidazolecarboxylate (R07405, EC 5.4.99.18). Catalysed by 5-(carboxyamino)imidazole ribonucleotide mutase: purE (BN42_41332).
